Carbon fixation in photosynthetic organisms in Ligilactobacillus agilis
Subsystem of Lactobacillus agilis strain UMNLA5 (Tjmoutinho/Lactobacillus), a genome-scale metabolic model of Ligilactobacillus agilis. It holds 4 reactions and 4 genes.
The model file names no subsystems; reactions are grouped by the subsystem or pathway that their identifiers have in BiGG, VMH, KEGG or MetaCyc, so a group may be only a fragment of its pathway.

- Sedoheptulose 1,7-bisphosphate <-> Glycerone-phosphate + D-Erythrose4-phosphate in the cytosol. Sedoheptulose 1,7-bisphosphate D-glyceraldehyde-3-phosphate-lyase (EC 4.1.2.-, 4.1.2.13), encoded by 1601_._16_._peg_._1162.
- D-fructose-6-phosphate + Glyceraldehyde3-phosphate <-> D-Xylulose5-phosphate + D-Erythrose4-phosphate in the cytosol. D-Fructose 6-phosphate:D-glyceraldehyde-3-phosphate glycolaldehyde transferase (EC 2.2.1.1), encoded by 1601_._16_._peg_._1626.
- H2O + Sedoheptulose 1,7-bisphosphate -> Phosphate + Sedoheptulose7-phosphate in the cytosol. Sedoheptulose 1,7-bisphosphate 1-phosphohydrolase (EC 3.1.3.11, 3.1.3.37), encoded by 1601_._16_._peg_._1882.
- Phosphate + D-fructose-6-phosphate -> H2O + Acetylphosphate + D-Erythrose4-phosphate in the cytosol. D-fructose-6-phosphate D-erythrose-4-phosphate-lyase (adding phosphate; acetyl-phosphate-forming) (EC 4.1.2.22), encoded by 1601_._16_._peg_._1347.